SRR9275541.asm1 (Gibbons-Lab/2021_microbiome_course_data): genome-scale metabolic model of an organism or community that the file does not name
File SRR9275541.asm1.xml.gz in the GitHub repository Gibbons-Lab/2021_microbiome_course_data.
Description: This model was built with CarveMe version 1.5.1

The model has 2573 reactions, 1575 metabolites and 706 genes. Metabolites by compartment: cytosol 1053, periplasm 269, extracellular space 253.
The model file names no subsystems; reactions are grouped by the subsystem or pathway that their identifiers have in BiGG, VMH, KEGG or MetaCyc, so a group may be only a fragment of its pathway.

Subsystems (reactions, genes):
- Exchange and demand reactions: 246, 0
- Transport, Inner Membrane: 220, 72
- Transport: 139, 87
- Alternate Carbon Metabolism: 129, 99
- Cofactor and Prosthetic Group Biosynthesis: 124, 104
- Nucleotide Salvage Pathway: 116, 67
- Transport, Outer Membrane Porin: 102, 4
- Glycerophospholipid metabolism: 99, 13
- PHAs Metabolism: 94, 3
- Inorganic Ion Transport and Metabolism: 59, 49
- Transport, Outer Membrane: 54, 9
- Reactions with no subsystem: 48, 34
- Nucleotide Metabolism: 45, 16
- Cell Envelope Biosynthesis: 43, 34
- Transport, extracellular: 41, 29
- Arginine and proline metabolism: 40, 23
- Amino Acid Metabolism: 34, 24
- Fatty Acid Metabolism: 34, 11
- Murein Recycling: 30, 15
- Glycolysis / Gluconeogenesis: 29, 43
- Purine and Pyrimidine Biosynthesis: 28, 32
- Methionine Metabolism: 27, 20
- Oxidative Phosphorylation: 25, 32
- Membrane Lipid Metabolism: 24, 12
- Valine, leucine, and isoleucine metabolism: 22, 18
- Tyrosine, Tryptophan, and Phenylalanine Metabolism: 21, 26
- Cofactor and Prosthetic Group Metabolism: 21, 23
- Pyrimidine metabolism: 20, 7
- Folate Metabolism: 19, 21
- Histidine metabolism: 18, 17
- Butanoate metabolism: 17, 18
- Pyruvate metabolism: 17, 23
- Amino acids and related molecules: 17, 11
- Transport, solvent extrusion: 17, 7
- Cysteine Metabolism: 16, 24
- Citric Acid Cycle: 16, 15
- Threonine and Lysine Metabolism: 16, 19
- Pentose phosphate pathway: 15, 17
- Glycine and Serine Metabolism: 13, 17
- Nitrogen metabolism: 12, 10
- Purine metabolism: 11, 7
- Carbohydrates and related molecules: 11, 6
- Xenobiotic tolerance: 11, 4
- ATP-driven transport: 10, 7
- Murein Biosynthesis: 10, 5
- Transport of unknown mechanism: 9, 1
- Alanine and Aspartate Metabolism: 9, 15
- Glycine, serine and threonine metabolism: 9, 10
- Nucleotides: 8, 8
- Iron uptake and metabolism: 8, 2
- Glutamate metabolism: 8, 16
- Metabolite Repair: 8, 2
- Central Metabolism: 7, 8
- Nucleotides and nucleic acids: 7, 3
- Alternate Carbon, Levulinate Metabolism: 7, 2
- Fructose and mannose metabolism: 7, 8
- Carbohydrate Metabolism: 7, 5
- Lipids: 7, 7
- Vitamins and Cofactor Biosynthesis: 7, 5
- Aromatic Compound degradation: 7, 7
- Starch and sucrose metabolism: 7, 7
- Valine, leucine and isoleucine degradation: 7, 4
- Fatty acid activation: 7, 7
- Mannan Metabolism: 7, 1
- Fatty Acid Degradation: 6, 8
- Propanoate metabolism: 6, 6
- Alternate Carbon and Nitrogen source, Amines and Polyamines Metabolism: 6, 2
- Galactose metabolism: 6, 5
- NAD Metabolism: 6, 4
- Polyprenyl Metabolism: 6, 4
- Aromatic Compounds Degradation, B Ketoadipate pathway: 5, 0
- Transport, ABC system: 5, 4
- Glyoxylate Metabolism: 5, 4
- Lysine biosynthesis: 5, 4
- Methylglyoxal Metabolism: 5, 6
- Energy Production and Conversion: 5, 4
- TCA cycle: 5, 10
- Redox Metabolism: 5, 6
- Pyrimidine catabolism: 5, 5
- Secondary transporters: 5, 6
- 4 hydroxyphenylacetate catabolism: 5, 1
- Folate biosynthesis: 5, 3
- Xylan Metabolism: 5, 3
- Stickland Reaction: 5, 2
- Anaplerotic Reactions: 5, 6
- Selenoamino acid metabolism: 4, 5
- Thiamine metabolism: 4, 2
- Alginate biosynthesis: 4, 2
- Heavy Metal Tolerance: 4, 1
- Sterol Biosynthesis: 4, 1
- Fatty acid synthesis: 4, 7
- Terpenoid backbone biosynthesis: 4, 3
- Lipid Metabolism: 4, 3
- Riboflavin metabolism: 3, 6
- Sulfur metabolism: 3, 4
- Other Amino Acid Metabolism: 3, 2
- Nicotinate and nicotinamide metabolism: 3, 2
- Membrane bioenergetics: 3, 4
- Glyoxylate and dicarboxylate metabolism: 3, 6
- One carbon pool by folate: 3, 4
- Inositol phosphate metabolism: 3, 3
- Pantothenate and CoA biosynthesis: 2, 2
- Ubiquinone and other terpenoid-quinone biosynthesis: 2, 1
- Benzoate degradation: 2, 1
- Aromatic Acid Breakdown: 2, 2
- aminophosphonate metabolism: 2, 2
- Phosphonate and phosphinate metabolism: 2, 2
- Coenzymes and prosthetic groups: 2, 2
- Purine metabolism (De novo): 2, 2
- Glycerolipid metabolism: 2, 3
- Tryptophan metabolism: 2, 4
- Phenylalanine, tyrosine and tryptophan biosynthesis: 2, 3
- beta-Alanine metabolism: 2, 2
- Aromatic Compounds Degradation, Phenylacetyl CoA Catabolom: 2, 1
- Phosphate and sulfur: 2, 0
- Oxidoreduction of electron transfer metabolites: 2, 2
- Cholesterol metabolism: 2, 3
- Putative Transporters: 2, 2
- Glucan Metabolism: 2, 1
- Glutathione metabolism: 2, 2
- Nitrite metabolism: 2, 2
- Tyrosine metabolism: 2, 1
- Amino acid metabolism: Valine, Leucine and Isoleucine biosynthesis: 2, 1
- Channel-type facilitator: 2, 5
- Cell Wall/Membrane/Envelope Metabolism: 2, 2
- Mannitol Metabolism: 2, 0
- Biomass and maintenance functions: 2, 2
- Inorganic polyphosphates metabolism: 2, 1
- Glycogen and sucrose metabolism: 2, 1
- Aminosugar metabolism: 2, 4
- Alternate Carbon: 1, 1
- Urea cycle and metabolism of amino groups: 1, 1
- Cofactor and Prosthetic Group Biosynthesis, Thiamine Metabolism: 1, 0
- PHB byosynthesis: 1, 1
- Pentose and glucuronate interconversions: 1, 1
- Alternate Carbon, Butanediol Metabolism: 1, 1
- Vitamins & Cofactor Biosynthesis: 1, 0
- Amino acid metabolism: Cysteine and Methionine metabolism: 1, 1
- IMP Biosynthesis: 1, 2
- 1 2 Propanediol Catabolism: 1, 2
- Lysine degradation: 1, 0
- Alanine, aspartate and glutamate metabolism: 1, 1
- Cell Envelope Biosynthesis, Cellulose Metabolism: 1, 1
- Other function: 1, 1
- Alternate Carbon and Nitrogen source, D Amino acids Metabolism: 1, 0
- Alternate Carbon and Nitrogen source, Ectoine Metabolism: 1, 0
- Pyrimidine Biosynthesis: 1, 1
- Methionine Salvage: 1, 0
- Energy Metabolism: 1, 2
- Methane metabolism: 1, 2
- Vitamin B12 and protoheme metabolism: 1, 1
- Photorespiration/Glyoxylate Degredation: 1, 1
- Calvin cycle/Pentose phosphate pathway: 1, 0
- Phenylacetyl-CoA pathway: 1, 1
- Teichoic acid biosynthesis: 1, 1
- Sulfite metabolism: 1, 0
- Citrate cycle (TCA cycle): 1, 1
- Fatty acid elongation: 1, 5
- Laminarine Metabolism: 1, 1
- Membrane Metabolism: 1, 1
- Photosynthesis: 1, 1
- Cofactor and Prosthetic Group Biosynthesis, Terpenoid backbone biosynthesis: 1, 1
- Inositol Metabolism: 1, 1
- Cofactor biosynthesis: Folate biosynthesis: 1, 2
- Respiratory chain: 1, 6
- Other: 1, 0
- Porphyrin and chlorophyll metabolism: 1, 1
- Vitamin B6 metabolism: 1, 0
- Phenylalanine metabolism: 1, 0
- Glyoxylate Biosynthesis: 1, 0
- CoA Biosynthesis: 1, 1
- Translation: 1, 1
- ROS Detoxification: 1, 1
- FUM transport: 1, 1
- Thiamin Biosynthesis: 1, 1

Biomass reaction Biomass reaction: 0.000223 10-Formyltetrahydrofolate + 0.513689 L-Alanine + 0.000223 S-Adenosyl-L-methionine + 0.295792 L-Arginine + 0.241055 L-Asparagine + 0.241055 L-Aspartate + 54.1248 ATP + 0.005205 Calcium + 0.005205 Chloride + 0.000576 Coenzyme A + 0.0001 Co2+ + 0.133508 CTP + 0.000709 Copper + 0.09158 L-Cysteine + 0.026166 DATP + 0.027017 DCTP + 0.027017 DGTP + 0.026166 DTTP + 0.000223 Flavin adenine dinucleotide oxidized + 0.006715 Fe2+ + 0.007808 Iron (Fe3+) + 0.26316 L-Glutamine + 0.26316 L-Glutamate + 0.612638 Glycine + 0.215096 GTP + 48.6015 H2O + 0.094738 L-Histidine + 0.290529 L-Isoleucine + 0.195193 Potassium + 0.450531 L-Leucine + 0.343161 L-Lysine + 0.153686 L-Methionine + 0.008675 Magnesium + 0.000223 5,10-Methylenetetrahydrofolate + 0.000691 Manganese + 0.0001 Menaquinol 8 + 0.001831 Nicotinamide adenine dinucleotide + 0.000447 Nicotinamide adenine dinucleotide phosphate + 0.185265 L-Phenylalanine + 0.221055 L-Proline + 0.000223 Pyridoxal 5'-phosphate + 0.000223 Riboflavin C17H20N4O6 + 0.215792 L-Serine + 0.004338 Sulfate + 0.000223 5,6,7,8-Tetrahydrofolate + 0.000223 Thiamine diphosphate + 0.253687 L-Threonine + 0.056843 L-Tryptophan + 0.137896 L-Tyrosine + 0.1 Undecaprenyl-diphospho-N-acetylmuramoyl-(N-acetylglucosamine)-L-ala-D-glu-meso-2,6-diaminopimeloyl-D-ala-D-ala + 0.144104 UTP + 0.423162 L-Valine + 0.000341 Zinc => 53.95 ADP + 53.95 H+ + 53.9457 Phosphate + 0.773903 Diphosphate